KBase model GCF_000376645.1: Purine metabolism
Organism: Mannheimia haemolytica M42548
52 reactions and 37 genes.
The model file names no subsystems; reactions are grouped by the subsystem or pathway that their identifiers have in BiGG, VMH, KEGG or MetaCyc, so a group may be only a fragment of its pathway.

- H2O + Guanosine 3',5'-bis(diphosphate) → PPi + GDP in the cytosol. guanosine-3',5'-bis(diphosphate) 3'-diphosphohydrolase (EC 3.1.7.2), encoded by MHH_RS18555. KEGG R00336.
- ATP + AMP + H+ ⇌ 2 ADP in the cytosol. ATP:AMP phosphotransferase (EC 2.7.4.3), encoded by MHH_RS19690. KEGG R00127.
- H+ + 5'-Phosphoribosyl-4-carboxy-5-aminoimidazole → CO2 + AIR in the cytosol. 1-(5-Phospho-D-ribosyl)-5-amino-4-imidazolecarboxylate carboxy-lyase (EC 4.1.1.21), encoded by (MHH_RS23935 and MHH_RS23945) or MHH_RS23945 or MHH_RS23935. KEGG R04209.
- ATP + 5'-Phosphoribosylformylglycinamidine ⇌ ADP + Phosphate + H+ + AIR in the cytosol. 2-(Formamido)-N1-(5-phosphoribosyl)acetamidine cyclo-ligase (ADP-forming) (EC 6.3.3.1), encoded by MHH_RS27400. KEGG R04208.
- H2O + dGMP → Phosphate + Deoxyguanosine in the cytosol. 2'-Deoxyguanosine 5'-monophosphate phosphohydrolase (EC 3.1.3.5), encoded by MHH_RS15885 and MHH_RS23425. KEGG R01968.
- H2O + dGTP ⇌ Deoxyguanosine + Triphosphate in the cytosol. dGTP triphosphohydrolase (EC 3.1.5.1), encoded by MHH_RS20600. KEGG R01856.
- Phosphate + Deoxyguanosine ⇌ Guanine + deoxyribose-1-phosphate in the cytosol. Deoxyguanosine:orthophosphate ribosyltransferase (EC 2.4.2.1, 2.4.2.4), encoded by MHH_RS26630. KEGG R01969.
- Phosphate + Guanosine ⇌ Guanine + Ribose 1-phosphate in the cytosol. guanosine:phosphate alpha-D-ribosyltransferase (EC 2.4.2.1, 2.4.2.15), encoded by MHH_RS26630. KEGG R02147.
- PRPP + Guanine → PPi + H+ + GMP in the cytosol. GMP:diphosphate 5-phospho-alpha-D-ribosyltransferase (EC 2.4.2.22, 2.4.2.7, 2.4.2.8), encoded by MHH_RS24180 or MHH_RS20070. KEGG R01229.
- H2O + GMP → Phosphate + Guanosine in the cytosol. Guanosine 5'-monophosphate phosphohydrolase (EC 3.1.3.5), encoded by MHH_RS15885 and MHH_RS23425. KEGG R01227.
- ATP + H+ + GMP ⇌ ADP + GDP in the cytosol. ATP:GMP phosphotransferase (EC 2.7.4.8), encoded by MHH_RS20075. KEGG R00332.
- Phosphate + Inosine ⇌ HYXN + Ribose 1-phosphate in the cytosol. inosine:phosphate alpha-D-ribosyltransferase (EC 2.4.2.1, 2.4.2.15), encoded by MHH_RS26630. KEGG R01863.
- PRPP + HYXN → PPi + H+ + IMP in the cytosol. IMP:diphosphate phospho-D-ribosyltransferase (EC 2.4.2.8), encoded by MHH_RS24180. KEGG R01132.
- GTP + L-Aspartate + IMP → Phosphate + GDP + 2 H+ + Adenylosuccinate in the cytosol. IMP:L-aspartate ligase (GDP-forming) (EC 6.3.4.4), encoded by MHH_RS26300. KEGG R01135.
- Adenylosuccinate ⇌ AMP + Fumarate in the cytosol. N6-(1,2-dicarboxyethyl)AMP AMP-lyase (fumarate-forming) (EC 4.3.2.2), encoded by MHH_RS25340. KEGG R01083.
- SAICAR ⇌ H+ + Fumarate + AICAR in the cytosol. 1-(5'-Phosphoribosyl)-5-amino-4-(N-succinocarboxamide)-imidazole AMP-lyase (EC 4.3.2.2), encoded by MHH_RS25340. KEGG R04559.
- 10-Formyltetrahydrofolate + AICAR ⇌ Tetrahydrofolate + FAICAR in the cytosol. 10-Formyltetrahydrofolate:5'-phosphoribosyl-5-amino-4-imidazolecarboxamide formyltransferase (EC 2.1.2.3), encoded by MHH_RS20550. KEGG R04560.
- 10-Formyltetrahydrofolate + GAR ⇌ H+ + Tetrahydrofolate + N-Formyl-GAR in the cytosol. 10-Formyltetrahydrofolate:5'-phosphoribosylglycinamide formyltransferase (EC 2.1.2.2), encoded by MHH_RS27475. KEGG R04325.
- H2O + ATP + L-Glutamine + N-Formyl-GAR → ADP + Phosphate + L-Glutamate + H+ + 5'-Phosphoribosylformylglycinamidine in the cytosol. 5'-Phosphoribosylformylglycinamide:L-glutamine amido-ligase (ADP-forming) (EC 6.3.5.3), encoded by MHH_RS16925. KEGG R04463.
- H2O + IMP ⇌ FAICAR in the cytosol. IMP 1,2-hydrolase (decyclizing) (EC 2.1.2.3, 3.5.4.10), encoded by MHH_RS20550. KEGG R01127.
- H2O + IMP → Phosphate + Inosine in the cytosol. Inosine 5'-monophosphate phosphohydrolase (EC 3.1.3.5, 3.1.3.99), encoded by MHH_RS15885 and MHH_RS23425. KEGG R01126.
- H2O + NAD + IMP ⇌ NADH + H+ + XMP in the cytosol. IMP:NAD+ oxidoreductase (EC 1.1.1.205), encoded by MHH_RS23160. KEGG R01130.
- H2O + ATP + L-Glutamine + XMP → PPi + AMP + L-Glutamate + 3 H+ + GMP in the cytosol. Xanthosine-5'-phosphate:L-glutamine amido-ligase (AMP-forming) (EC 6.3.5.2), encoded by MHH_RS23175. KEGG R01231.
- H2O + XMP → Phosphate + Xanthosine in the cytosol. Xanthosine 5'-phosphate phosphohydrolase (EC 3.1.3.5), encoded by MHH_RS15885 and MHH_RS23425. KEGG R02719.
- Phosphate + Xanthosine ⇌ XAN + Ribose 1-phosphate in the cytosol. Xanthosine:orthophosphate ribosyltransferase (EC 2.4.2.-, 2.4.2.1), encoded by MHH_RS26630. KEGG R02297.
- PRPP + XAN → PPi + H+ + XMP in the cytosol. XMP:pyrophosphate phosphoribosyltransferase (EC 2.4.2.22, 2.4.2.8), encoded by MHH_RS24180 or MHH_RS20070. KEGG R02142.
- Phosphate + Adenosine ⇌ Adenine + Ribose 1-phosphate in the cytosol. Adenosine:phosphate alpha-D-ribosyltransferase (EC 2.4.2.1), encoded by MHH_RS26630. KEGG R01561.
- PRPP + Adenine → PPi + AMP + H+ in the cytosol. AMP:diphosphate phospho-D-ribosyltransferase (EC 2.4.2.7, 2.4.2.8), encoded by MHH_RS20005. KEGG R00190.
- Phosphate + Deoxyadenosine ⇌ Adenine + deoxyribose-1-phosphate in the cytosol. Deoxyadenosine:orthophosphate ribosyltransferase (EC 2.4.2.1), encoded by MHH_RS26630. KEGG R02557.
- Phosphate + Deoxyinosine ⇌ HYXN + deoxyribose-1-phosphate in the cytosol. Deoxyinosine:orthophosphate ribosyltransferase (EC 2.4.2.1, 2.4.2.4), encoded by MHH_RS26630. KEGG R02748.
- GTP + trdrd → H2O + dGTP + trdox in the cytosol. 2'-Deoxyguanosine 5'-triphosphate:oxydized-thioredoxin 2'-oxidoreductase (EC 1.17.4.2), encoded by MHH_RS19235. KEGG R02020.
- ATP + dGDP ⇌ ADP + dGTP in the cytosol. ATP:dGDP phosphotransferase (EC 2.7.4.6), encoded by MHH_RS20570. KEGG R01857.
- 5-Hydroxy-2-oxo-4-ureido-2,5-dihydro-1H-imidazole-5-carboxylate → CO2 + (R)-Allantoin in the cytosol. rxn04457, no gene assigned. KEGG R06605.
- H2O + L-Glutamine + PRPP → PPi + L-Glutamate + H+ + 5-Phosphoribosylamine in the cytosol. 5-phosphoribosylamine:diphosphate phospho-alpha-D-ribosyltransferase (glutamate-amidating) (EC 2.4.2.14), encoded by MHH_RS25090. KEGG R01072.
- ATP + Glycine + 5-Phosphoribosylamine → ADP + Phosphate + H+ + GAR in the cytosol. 5-Phospho-D-ribosylamine:glycine ligase (ADP-forming) (EC 6.3.4.13), encoded by MHH_RS19910. KEGG R04144.
- ATP + GDP ⇌ ADP + GTP in the cytosol. ATP:GDP phosphotransferase (EC 2.7.4.6), encoded by MHH_RS20570. KEGG R00330.
- H2O + AMP → Phosphate + Adenosine in the cytosol. Adenosine 5'-monophosphate phosphohydrolase (EC 3.1.3.5), encoded by MHH_RS15885 and MHH_RS23425. KEGG R00183.
- H2O + AppppA → 2 ADP in the cytosol. P1,P4-bis(5'-adenosyl)-tetraphosphate nucleotidebisphosphohydrolase (EC 3.6.1.41), encoded by MHH_RS23060. KEGG R00125.
- ATP + H+ + dGMP ⇌ ADP + dGDP in the cytosol. ATP:(d)GMP phosphotransferase (EC 2.7.4.12, 2.7.4.8), encoded by MHH_RS20075. KEGG R02090.
- ATP + L-Aspartate + 5'-Phosphoribosyl-4-carboxy-5-aminoimidazole → ADP + Phosphate + H+ + SAICAR in the cytosol. 1-(5-Phosphoribosyl)-5-amino-4-carboxyimidazole:L-aspartate ligase (ADP-forming) (EC 6.3.2.6), encoded by MHH_RS18370. KEGG R04591.
- ATP + IDP ⇌ ADP + ITP in the cytosol. ATP:IDP phosphotransferase (EC 2.7.4.6), encoded by MHH_RS20570. KEGG R00722.
- H2O + ADPribose → AMP + 2 H+ + ribose-5-phosphate in the cytosol. ADPribose ribophosphohydrolase (EC 3.6.1.-, 3.6.1.13, 3.6.1.21), encoded by MHH_RS18235. KEGG R01054_C00117xC03736.
- ADP + trdrd → H2O + dADP + trdox in the cytosol. 2'-Deoxyadenosine 5'-diphosphate:oxidized-thioredoxin 2'-oxidoreductase (EC 1.17.4.1), encoded by (MHH_RS19035 and MHH_RS23505) or (MHH_RS19030 and MHH_RS23500). KEGG R02017.
- ATP + H+ + dAMP ⇌ ADP + dADP in the cytosol. ATP:dAMP phosphotransferase (EC 2.7.4.11, 2.7.4.3), encoded by MHH_RS19690. KEGG R01547.
- ATP + dADP ⇌ ADP + dATP in the cytosol. ATP:dADP phosphotransferase (EC 2.7.4.6), encoded by MHH_RS20570. KEGG R01137.
- ATP + GTP ⇌ AMP + 2 H+ + Guanosine 5'-triphosphate,3'-diphosphate in the cytosol. ATP:GTP 3'-diphosphotransferase (EC 2.7.6.5), encoded by MHH_RS20925 or MHH_RS18555. KEGG R00429.
- ATP → PPi + H+ + cAMP in the cytosol. ATP diphosphate-lyase (cyclizing; 3',5'-cyclic-AMP-forming) (EC 4.6.1.1), encoded by (MHH_RS21595 and MHH_RS27250) or (MHH_RS21595 and MHH_RS27250). KEGG R00089.
- H2O + 2',3'-Cyclic AMP → H+ + 3'-AMP in the cytosol. 2',3'-Cyclic AMP 3'-nucleotidohydrolase (EC 3.1.4.16), encoded by MHH_RS15885 and MHH_RS23745 and MHH_RS15875 and MHH_RS15880. KEGG R03537.
- H2O + 2',3'-Cyclic GMP → H+ + Gp in the cytosol. 2',3'-Cyclic GMP 3'-nucleotidohydrolase (EC 3.1.4.16), encoded by MHH_RS15885 and MHH_RS15875 and MHH_RS23745 and MHH_RS15880. KEGG R05135.
- H2O + dAMP → Phosphate + Deoxyadenosine in the cytosol. 2'-Deoxyadenosine 5'-monophosphate phosphohydrolase (EC 3.1.3.5), encoded by MHH_RS15885 and MHH_RS23425. KEGG R02088.
- GDP + trdrd → H2O + dGDP + trdox in the cytosol. 2'-Deoxyguanosine 5'-diphosphate:oxidized-thioredoxin 2'-oxidoreductase (EC 1.17.4.1), encoded by (MHH_RS19035 and MHH_RS23505) or (MHH_RS19030 and MHH_RS23500). KEGG R02019.
- ATP + trdrd → H2O + dATP + trdox in the cytosol. 2'-Deoxyadenosine 5'-triphosphate:oxydized-thioredoxin 2'-oxidoreductase (EC 1.17.4.2), encoded by MHH_RS19235. KEGG R02014.

Genes: MHH_RS24180, MHH_RS26630, MHH_RS25340, MHH_RS18555, MHH_RS19690, MHH_RS15885, MHH_RS23425, MHH_RS23935, MHH_RS23945, MHH_RS23175, MHH_RS19235, MHH_RS20005, MHH_RS25090, MHH_RS20570, MHH_RS26300, MHH_RS20600, MHH_RS23060, MHH_RS20075, MHH_RS20070, MHH_RS18370, MHH_RS20550, MHH_RS18235, MHH_RS19910, MHH_RS19035, MHH_RS23505, MHH_RS19030, MHH_RS23500, MHH_RS20925, MHH_RS21595, MHH_RS27250, MHH_RS27400, MHH_RS23745, MHH_RS15875, MHH_RS15880, MHH_RS23160, MHH_RS16925, MHH_RS27475